Cardiolipin Biosynthesis CL(18:1(9Z)/18:2(9Z,12Z)/22:6(4Z,7Z,10Z,13Z,16Z,19Z)/18:0) (SMP0292378, PW298003)

Organism: Mus musculus
Category: Metabolite Pathway / Metabolic
Propagated by homology from PW216630

Reactions among these elements
1. Dihydroxyacetone phosphate + NADH => Glycerol 3-phosphate + NAD; catalyst: Glycerol-3-phosphate dehydrogenase [NAD(+)], cytoplasmic (Gpd1)
2. Oleoyl-CoA + Glycerol 3-phosphate => Coenzyme A + LysoPA(18:1(9Z)/0:0); catalyst: Glycerol-3-phosphate acyltransferase (Gpam), glycerol-3-phosphate acyltransferase
3. LysoPA(18:1(9Z)/0:0) + Linoleoyl-CoA => PA(18:1(9Z)/18:2(9Z,12Z)) + Coenzyme A; catalyst: 1-Acyl-sn-glycerol-3-phosphate acyltransferase epsilon (Agpat5)
4. Cytidine triphosphate + PA(18:1(9Z)/18:2(9Z,12Z)) => Pyrophosphate + CDP-DG(18:1(9Z)/18:2(9Z,12Z)); catalyst: Phosphatidate cytidylyltransferase 2 (Cds2)
5. CDP-DG(18:1(9Z)/18:2(9Z,12Z)) + Glycerol 3-phosphate => PGP(18:1(9Z)/18:2(9Z,12Z)) + Cytidine monophosphate; catalyst: CDP-diacylglycerol--glycerol-3-phosphate 3-phosphatidyltransferase, mitochondrial (Pgs1)

Proteins
Glycerol-3-phosphate dehydrogenase [NAD(+)], cytoplasmic (Gpd1, P13707); Glycerol-3-phosphate dehydrogenase [NAD(+)], cytoplasmic (Gpd1, Q5DTS5); 1-Acyl-sn-glycerol-3-phosphate acyltransferase epsilon (Agpat5, Q9D1E8); 1-acyl-sn-glycerol-3-phosphate acyltransferase epsilon (Agpat5, Q8CGN6); Phosphatidate cytidylyltransferase 2 (Cds2, Q99L43); Phosphatidate cytidylyltransferase 2 (Cds2, Q6NSU1); CDP-diacylglycerol--glycerol-3-phosphate 3-phosphatidyltransferase, mitochondrial (Pgs1, Q8BHF7); CDP-diacylglycerol--glycerol-3-phosphate 3-phosphatidyltransferase, mitochondrial (Pgs1, Q8R4R7); Phosphatidylglycerophosphatase and protein-tyrosine phosphatase 1 (Ptpmt1, Q66GT5); Phosphatidylglycerophosphatase and protein-tyrosine phosphatase 1 (Ptpmt1, Q9D622); Glycerol-3-phosphate acyltransferase; Cardiolipin synthase

Genes in the diagram
Gpam, Crls1

Metabolites
CDP-DG(18:1(9Z)/18:2(9Z,12Z)); CDP-DG(22:6(4Z,7Z,10Z,13Z,16Z,19Z)/18:0); Coenzyme A; Cytidine monophosphate; Cytidine triphosphate; Dihydroxyacetone phosphate; Glycerol 3-phosphate; Hydrogen Ion; Linoleoyl-CoA; LysoPA(18:1(9Z)/0:0); NAD; NADH; Oleoyl-CoA; PA(18:1(9Z)/18:2(9Z,12Z)); PG(16:0/16:0); PGP(18:1(9Z)/18:2(9Z,12Z)); Phosphate; Pyrophosphate; Water

Description
Cardiolipin (CL) is an important component of the inner mitochondrial membrane where it constitutes about 20% of the total lipid composition. It is essential for the optimal function of numerous enzymes that are involved in mitochondrial energy metabolism (Wikipedia). Cardiolipin biosynthesis occurs mainly in the mitochondria, but there also exists an alternative synthesis route for CDP-diacylglycerol that takes place in the endoplasmic reticulum. This second route may supplement this pathway. All membrane-localized enzymes are coloured dark green in the image. First, dihydroxyacetone phosphate (or glycerone phosphate) from glycolysis is used by the cytosolic enzyme glycerol-3-phosphate dehydrogenase [NAD(+)] to synthesize sn-glycerol 3-phosphate. Second, the mitochondrial outer membrane enzyme glycerol-3-phosphate acyltransferase esterifies an acyl-group to the sn-1 position of sn-glycerol 3-phosphate to form 1-acyl-sn-glycerol 3-phosphate (lysophosphatidic acid or LPA). Third, the enzyme 1-acyl-sn-glycerol-3-phosphate acyltransferase converts LPA into phosphatidic acid (PA or 1,2-diacyl-sn-glycerol 3-phosphate) by esterifying an acyl-group to the sn-2 position of the glycerol backbone. PA is then transferred to the inner mitochondrial membrane to continue cardiolipin synthesis. Fourth, magnesium-dependent phosphatidate cytidylyltransferase catalyzes the conversion of PA into CDP-diacylglycerol. Fifth, CDP-diacylglycerol--glycerol-3-phosphate 3-phosphatidyltransferase synthesizes phosphatidylglycerophosphate (PGP). Sixth, phosphatidylglycerophosphatase and protein-tyrosine phosphatase dephosphorylates PGP to form phosphatidylglycerol (PG). Last, cardiolipin synthase catalyzes the synthesis of cardiolipin by transferring a phosphatidyl group from a second CDP-diacylglycerol to PG. It requires a divalent metal cation cofactor.

References
PMID 3027100, PMID 3755721, PMID 3015943, PMID 1721057, PMID 16682971, PMID 16141072